bin_010 (David-Lee86/min-com-choc): GDP-mannose biosynthesis
Organism: an organism or community that the file does not name
4 reactions and 8 genes.

1. beta-D-Glucose 6-phosphate ketol-isomerase
   α-D-glucose 6-phosphate ⇌ β-D-fructofuranose 6-phosphate  (cytosol)
   Genes: (bin_010_contig8_37789_39201_-) or (bin_010_contig8_37355_37753_-) or (bin_010_contig8_39243_39590_-)

2. D-mannose-6-phosphate aldose-ketose-isomerase
   β-D-fructofuranose 6-phosphate → D-mannopyranose 6-phosphate  (cytosol)
   Genes: (bin_010_contig8_101855_102064_+) or (bin_010_contig8_100605_101729_+) or (bin_010_contig20_155671_156618_+)

3. D-Mannose 6-phosphate 1,6-phosphomutase
   D-mannopyranose 6-phosphate → α-D-mannose 1-phosphate  (cytosol)
   Genes: (bin_010_contig18_128845_129279_-) or (bin_010_contig18_129401_130252_-)

4. GTP:alpha-D-mannose-1-phosphate guanylyltransferase
   H+ + α-D-mannose 1-phosphate + GTP → GDP-α-D-mannose + diphosphate  (cytosol)
   Genes: (bin_010_contig8_101855_102064_+) or (bin_010_contig8_100605_101729_+)